One subsystem of AGORA2 Bacillus amyloliquefaciens DSM7, a genome-scale metabolic model of Bacillus amyloliquefaciens DSM7, version 2.01: 18 reactions and 13 genes.

1. Beta-Ureidopropionase (D-3-Amino-Isobutanoate Forming)
   3-Ureidoisobutyrate + H2O + 2 H+ => D-3-Amino-isobutanoate + CO2 + Ammonium  (cytosol)
   Genes: g.2986.peg.664
   MetaNetX MNXR96346

2. dCTP aminohydrolase (dUMP-forming)
   dCTP + 2 H2O => dUMP + Ammonium + Diphosphate  (cytosol)
   Genes: g.2986.peg.1742
   MetaNetX MNXR93919

3. 5-Nucleotidase (dUMP), EC 3.1.3.5, 3.1.3.89
   dUMP + H2O => Deoxyuridine + phosphate  (cytosol)
   Genes: g.2986.peg.3777
   Rhea 29358; KEGG R02102; MetaNetX MNXR102028

4. NAD dependent dihydoorotic acid dehydrogenase
   (S)-dihydroorotate + NAD+ => H+ + NADH + Orotate  (cytosol)
   Genes: 692420.6.1749_10.peg or 692420.6.1750_11.peg

5. DUTP Diphosphatase, EC 3.6.1.-, 3.6.1.23, 3.6.1.9
   dUTP + H2O => dUMP + H+ + Diphosphate  (cytosol)
   Genes: ((g.2986.peg.4136 or g.2986.peg.1402)) or ((g.2986.peg.2705))
   Rhea 10251; KEGG R02100; MetaNetX MNXR97822

6. 5-Nucleotidase (UMP), EC 3.1.3.5
   H2O + UMP => phosphate + Uridine  (cytosol)
   Genes: g.2986.peg.3777
   Rhea 29362; KEGG R00963; MetaNetX MNXR102032

7. Pyrimidine-Nucleoside Phosphorylase (Uracil), EC 2.4.2.2, 2.4.2.3
   phosphate + Uridine <=> alpha-D-Ribose 1-phosphate + uracil  (cytosol)
   Genes: g.2986.peg.3985
   Rhea 24391; KEGG R01876; MetaNetX MNXR103377

8. pyrimidine nucleoside phosphorylase cytosine, EC 2.4.2.2
   cytosine + alpha-D-Ribose 1-phosphate <=> Cytidine + phosphate  (cytosol)
   Genes: g.2986.peg.3985
   MetaNetX MNXR4547

9. Cytidine Deaminase, EC 3.5.4.5
   Cytidine + H2O + H+ => Ammonium + Uridine  (cytosol)
   Genes: ((g.2986.peg.1742)) or ((g.2986.peg.1968))
   Rhea 16072; KEGG R01878; MetaNetX MNXR97039

10. 5-Nucleotidase (CMP), EC 3.1.3.5, 3.1.3.91
   CMP + H2O => Cytidine + phosphate  (cytosol)
   Genes: g.2986.peg.3777
   Rhea 29370; KEGG R00511; MetaNetX MNXR102034

11. 5-Nucleotidase (dTMP), EC 3.1.3.35, 3.1.3.5, 3.1.3.89
   dTMP + H2O => phosphate + Thymidine  (cytosol)
   Genes: g.2986.peg.3777
   Rhea 11083; KEGG R01569; MetaNetX MNXR102035

12. B-Ureidopropionase, EC 3.5.1.6
   N-carbamoyl-beta-alaninate + H2O + 2 H+ => beta-alanine + CO2 + Ammonium  (cytosol)
   Genes: g.2986.peg.664
   KEGG R00905; MetaNetX MNXR96347

13. 5, 6-Dihydrouracil:NAD+ Oxidoreductase, EC 1.3.1.1
   5,6-dihydrouracil + NAD+ => H+ + NADH + uracil  (cytosol)
   Genes: g.2986.peg.1755
   MetaNetX MNXR5810

14. 5, 6-Dihydrothymine:NAD+ Oxidoreductase, EC 1.3.1.1
   H+ + NADH + Thymine => 5,6-dihydrothymine + NAD+  (cytosol)
   Genes: g.2986.peg.1755
   KEGG R01414; MetaNetX MNXR105323

15. dCMP deaminase irreversible
   dCMP + H2O + H+ => dUMP + Ammonium  (cytosol)
   Genes: g.2986.peg.1409

16. Deoxycytidine Deaminase, EC 3.5.4.5
   Deoxycytidine + H2O + H+ => Deoxyuridine + Ammonium  (cytosol)
   Genes: ((g.2986.peg.1742)) or ((g.2986.peg.1968))
   Rhea 13436; KEGG R02485; MetaNetX MNXR97207

17. 5-Nucleotidase (dCMP), EC 3.1.3.5, 3.1.3.89
   dCMP + H2O => Deoxycytidine + phosphate  (cytosol)
   Genes: g.2986.peg.3777
   Rhea 29366; KEGG R01664; MetaNetX MNXR102033

18. ATP:Deoxycitidine 5-Phosphotransferase, EC 2.7.1.74
   ATP + Deoxycytidine => ADP + dCMP + H+  (cytosol)
   Genes: g.2986.peg.254
   MetaNetX MNXR1459

Subsystem: Pyrimidine catabolism